KBase model GCF_001953195.1: Transport, extracellular
Organism: Acinetobacter soli
5 reactions and 4 genes.
The model file names no subsystems; reactions are grouped by the subsystem or pathway that their identifiers have in BiGG, VMH, KEGG or MetaCyc, so a group may be only a fragment of its pathway.

1. Na+/Proline-L symporter (rxn05221_c0)
   L-Proline [extracellular space] + Na+ [extracellular space] <=> L-Proline [cytosol] + Na+ [cytosol]
   Genes: BEN76_RS04455

2. L-lactate reversible transport via proton symport (rxn05602_c0)
   H+ [extracellular space] + L-Lactate [extracellular space] <=> H+ [cytosol] + L-Lactate [cytosol]
   Genes: BEN76_RS13690

3. L-lysine reversible transport via proton symport (rxn09674_c0)
   L-Lysine [extracellular space] + H+ [extracellular space] <=> L-Lysine [cytosol] + H+ [cytosol]
   Genes: BEN76_RS10065

4. phosphate transport in/out via three Na+ symporter (rxn05313_c0), EC 2.A.58.-.-
   Phosphate [extracellular space] + 3 Na+ [extracellular space] <=> Phosphate [cytosol] + 3 Na+ [cytosol]
   Genes: BEN76_RS10435

5. calcium transport in/out via proton antiporter (rxn05514_c0), EC 2.A.19.-.-
   Ca2+ [extracellular space] + H+ [cytosol] => Ca2+ [cytosol] + H+ [extracellular space]